Organism: Saccharomyces cerevisiae
Category: Metabolite Pathway / Metabolic

Description
The biosynthesis of cardiolipin (CL) begins in the endoplasmic reticulum. Glycerone phosphate interacts with an NADPH resulting in the release of NADP and glycerol 3-phosphate. Glycerol 3-phosphate reacts with glycerol-3-phosphate O-acyltransferase resulting in the release of 1-acyl-sn-glycerol 3-phosphate (lysophosphatidic acid or LysoPA). The resulting compound reacts with an acyl-CoA via lysophosphatidate acyltransferase, resulting in the release of a phosphatidic acid (PA or 1,2-diacyl-sn-glycerol 3-phosphate). Phosphatidic acid is transported to the mitochondrial outer membrane. Once in, it gets transported into the mitochondrial inner membrane. The phosphatidic acid reacts with cytidine triphosphate through a phosphatidate cytidyltransferase resulting in the release of a CDP-diacylglycerol (CDP-DG). The resulting compound reacts with a glycerol 3-phosphate through a CDP-diacylglycerol-glycerol-3-phosphate 3-phosphatidyltransferase resulting in the release of cytidine monophosphate and phosphatidylglycerophosphate (PGP). PGP reacts with phosphatidylglycerophosphatase GEP4 resulting in the release of phosphatidylglycerol (PG). PG reacts with a CDP-DG through a cardiolipin synthase resulting in the release of CL and cytidine monophosphate. Cardiolipin remodelling begins with the removal of an acyl chain to form 1-monolysocardiolipin (1-MLCL) via the lipase Cld1p. This is followed by the enzyme Taz1p transferring an acyl chain from a phospholipid (e.g. phosphatidylcholine) to reform cardiolipin.

Reactions and transport
1. Hydrogen Ion + Glycerone phosphate + NADPH => NADP + Glycerol 3-phosphate
2. (2E)-Hexadecenoyl-CoA + Glycerol 3-phosphate => Coenzyme A + 1-palmitoylglycerol 3-phosphate; enzyme: Glycerol-3-phosphate O-acyltransferase (GPT2, SCT1)
3. Palmityl-CoA + 1-palmitoylglycerol 3-phosphate => Coenzyme A + PA(10:0/12:0); enzyme: oleoyl-CoA: lysophosphatidate acyltransferase (LOA1, ALE1, TGL4, SLC1, TGL5)
4. Transport: PA(10:0/12:0) [Endoplasmic Reticulum] => PA(10:0/12:0) [Mitochondrial Outer Membrane]; transporter: ERMES COMPLEX (MMM1, MDM12, MDM10, MDM34)
5. Transport: PA(10:0/12:0) [Mitochondrial Outer Membrane] => PA(10:0/12:0) [Inner Membrane]; transporter: Ups1/Mdm35p heterodimer (UPS1, MDM35)
6. PA(10:0/12:0) + Cytidine triphosphate + Hydrogen Ion => CDP-DG(10:0/12:0) + Pyrophosphate; enzyme: Phosphatidate cytidylyltransferase (CDS1, TAM41); EC 2.7.7.41
7. CDP-DG(10:0/12:0) + Glycerol 3-phosphate => Cytidine monophosphate + PGP(16:0/16:0) + Hydrogen Ion; enzyme: CDP-diacylglycerol--glycerol-3-phosphate 3-phosphatidyltransferase (PGS1); EC 2.7.8.5
8. Water + PGP(16:0/16:0) => PG(16:0/16:0) + Phosphate; enzyme: Phosphatidylglycerophosphatase GEP4, mitochondrial (GEP4); EC 3.1.3.27
9. PG(16:0/16:0) + CDP-DG(16:1(9Z)/22:0) => Cytidine monophosphate + CL(10:0/12:0/16:1(9Z)/22:0) + Hydrogen Ion; enzyme: Cardiolipin synthase (CMP-forming) (CRD1); EC 2.7.8.41
10. CL(10:0/12:0/16:1(9Z)/22:0) => CL(10:0/12:0/16:1(9Z)/22:0) (the change is not specified)
11. CL(10:0/12:0/16:1(9Z)/22:0) => 1-MLCL(0:0/10:0/12:0/16:1(9Z)); enzyme: lipase Cldp1 (CENPK1137D_3078)
12. 1-MLCL(0:0/10:0/12:0/16:1(9Z)) => 2-MLCL(10:0/12:0/16:1(9Z)/0:0)
13. 2-MLCL(10:0/12:0/16:1(9Z)/0:0) => 2-MLCL(10:0/12:0/16:1(9Z)/0:0) (the change is not specified)
14. 2-MLCL(10:0/12:0/16:1(9Z)/0:0) => CL(10:0/12:0/16:1(9Z)/22:0); enzyme: transacylase Taz1p (CENPK1137D_1833)

Proteins
Glycerol-3-phosphate O-acyltransferase 2 (GPT2, P36148); Glycerol-3-phosphate O-acyltransferase 1 (SCT1, P32784); acyl-CoA:lyso-phospholipid acyltransferase (ALE1, Q08548); Probable 1-acyl-sn-glycerol-3-phosphate acyltransferase (SLC1, P33333); Lipase 4 (TGL4, P36165); Lysophosphatidic acid:oleoyl-CoA acyltransferase 1 (LOA1, Q06508); Lipase 5 (TGL5, Q12043); CDP-diacylglycerol--glycerol-3-phosphate 3-phosphatidyltransferase (PGS1, P25578); Phosphatidate cytidylyltransferase, mitochondrial (TAM41, P53230); Phosphatidylglycerophosphatase GEP4, mitochondrial (GEP4, P38812); Protein UPS1, mitochondrial (UPS1, Q05776); Mitochondrial distribution and morphology protein 34 (MDM34, P53083); Phosphatidate cytidylyltransferase (CDS1, P38221); Mitochondrial distribution and morphology protein 35 (MDM35, O60200); Maintenance of mitochondrial morphology protein 1 (MMM1, P41800); Mitochondrial distribution and morphology protein 10 (MDM10, P18409); Mitochondrial distribution and morphology protein 12 (MDM12, Q92328); Cardiolipin synthase (CMP-forming) (CRD1, Q07560); lipase Cldp1 (CENPK1137D_3078, N1P9W4); transacylase Taz1p (CENPK1137D_1833, N1NWI7)

Metabolites
(2E)-Hexadecenoyl-CoA; 1-MLCL(0:0/10:0/12:0/16:1(9Z)); 1-palmitoylglycerol 3-phosphate; 2-MLCL(10:0/12:0/16:1(9Z)/0:0); CDP-DG(10:0/12:0); CDP-DG(16:1(9Z)/22:0); CL(10:0/12:0/16:1(9Z)/22:0); Coenzyme A; Cytidine monophosphate; Cytidine triphosphate; Glycerol 3-phosphate; Glycerone phosphate; Hydrogen Ion; NADP; NADPH; PA(10:0/12:0); PG(16:0/16:0); PGP(16:0/16:0); Palmityl-CoA; Phosphate; Pyrophosphate; Water

References
PMID 8196651, PMID 7961476, PMID 15210723, PMID 7476212, PMID 8789261, PMID 9169874, PMID 11544256, PMID 8196765, PMID 24374639, PMID 7608137, PMID 1332308, PMID 8972579, PMID 8203164

Pathway: Cardiolipin Biosynthesis CL(10:0/12:0/16:1(9Z)/22:0) (SMP0003036, PW003834)